One subsystem of . (ModelSEED/MicrobiomeNotebooks), a genome-scale metabolic model of Alistipes finegoldii DSM 17242: 4 reactions and 7 genes.
The model file names no subsystems; reactions are grouped by the subsystem or pathway that their identifiers have in BiGG, VMH, KEGG or MetaCyc, so a group may be only a fragment of its pathway.

- S-Adenosyl-L-methionine + 2-Octaprenyl-6-methoxy-1,4-benzoquinone → S-Adenosyl-homocysteine + H+ + 2-Octaprenyl-3-methyl-6-methoxy-1,4-benzoquinone in the cytosol. rxn03397_c0 (EC 2.1.1.201), encoded by LHJMMB_08715.
- 2-Oxoglutarate + L-Tyrosine ⇌ L-Glutamate + p-hydroxyphenylpyruvate in the cytosol. L-Tyrosine:2-oxoglutarate aminotransferase (EC 2.6.1.1, 2.6.1.5, 2.6.1.57), encoded by LHJMMB_02420 or LHJMMB_10220 or LHJMMB_15220 or LHJMMB_15220 or LHJMMB_14865.
- S-Adenosyl-L-methionine + Dehypoxanthine futalosine → L-Methionine + H+ + 5'-Deoxyadenosine + Cyclic de-hypoxanthine futalosine in the cytosol. dehypoxanthine futalosine:S-adenosyl-L-methionine oxidoreductase (cyclizing) (EC 1.21.98.1, 1.21.99.2), encoded by LHJMMB_02075.
- H2O + S-Adenosyl-L-methionine + 3-[(1-Carboxyethenyl)oxy]benzoic acid → L-Methionine + H+ + H2CO3 + 3-{3-[(2R,3S,4R,5R)-5-(6-amino-9H-purin-9-yl)-3,4-dihydroxytetrahydrofuran-2-yl]propanoyl}benzoate in the cytosol. S-adenosyl-L-methionine:3-[(1-carboxyvinyl)-oxy]benzoate adenosyltransferase (bicarbonate-hydrolysing, 6-amino-6-deoxyfutalosine-forming) (EC 2.5.1.120), encoded by LHJMMB_06730.

Subsystem: Ubiquinone and other terpenoid-quinone biosynthesis